Membrane Lipid Metabolism in an organism or community that the file does not name
Subsystem of lane121s003978_shovill (franciscozorrilla/soil_auxo), a genome-scale metabolic model of an organism or community that the file does not name. It holds 35 reactions and 16 genes.
The model file names no subsystems; reactions are grouped by the subsystem or pathway that their identifiers have in BiGG, VMH, KEGG or MetaCyc, so a group may be only a fragment of its pathway.

1. Acetyl-CoA acyltransferase (hexadecanoyl-CoA), (r) (ACACT8r)
   3-Oxooctadecanoyl-CoA + Coenzyme A <-> Acetyl-CoA + Palmitoyl-CoA (n-C16:0CoA)  (cytosol)
   Genes: contig00001_659

2. Acetyl-CoA C-acetyltransferase (ACACT1r), EC 2.3.1.9
   2 Acetyl-CoA <-> Acetoacetyl-CoA + Coenzyme A  (cytosol)
   Genes: contig00001_659 or contig00023_15

3. 3-hydroxyacyl-CoA dehydrogenase (acetoacetyl-CoA) (HACD1), EC 1.1.1.35
   Acetoacetyl-CoA + H+ + Nicotinamide adenine dinucleotide - reduced <-> (S)-3-Hydroxybutanoyl-CoA + Nicotinamide adenine dinucleotide  (cytosol)
   Genes: contig00007_61

4. 3-hydroxyacyl-CoA dehydratase (3-hydroxybutanoyl-CoA) (ECOAH1), EC 4.2.1.150, 4.2.1.17, 4.2.1.55
   (S)-3-Hydroxybutanoyl-CoA <-> Crotonoyl-CoA + H2O  (cytosol)
   Genes: contig00003_11 or contig00007_62

5. Acetyl-CoA C-acyltransferase (butanoyl-CoA) (r) (ACACT2r), EC 2.3.1.16, 2.3.1.9
   Acetyl-CoA + Butanoyl-CoA <-> 3-Oxohexanoyl-CoA + Coenzyme A  (cytosol)
   Genes: contig00001_659 or contig00017_113

6. 3-ketoacyl-CoA thiolase (ACACT11)
   3-Oxohexanoyl-CoA + Coenzyme A -> Acetyl-CoA + Butanoyl-CoA  (cytosol)

7. Acetyl-CoA C-acyltransferase (hexanoyl-CoA) (r) (ACACT3r), EC 2.3.1.9
   Acetyl-CoA + Hexanoyl-CoA (n-C6:0CoA) <-> 3-Oxooctanoyl-CoA + Coenzyme A  (cytosol)
   Genes: contig00001_659 or contig00017_113

8. 3-hydroxyacyl-CoA dehydrogenase (3-oxooctanoyl-CoA) (HACD3), EC 1.1.1.211, 1.1.1.35
   3-Oxooctanoyl-CoA + H+ + Nicotinamide adenine dinucleotide - reduced <-> (S)-3-Hydroxyoctanoyl-CoA + Nicotinamide adenine dinucleotide  (cytosol)
   Genes: contig00007_61 or contig00017_114

9. 3-hydroxyacyl-CoA dehydratase (3-hydroxyoctanoyl-CoA) (ECOAH3), EC 4.2.1.17, 4.2.1.74
   (S)-3-Hydroxyoctanoyl-CoA <-> H2O + Trans-Oct-2-enoyl-CoA  (cytosol)
   Genes: contig00002_316 or contig00003_11 or contig00005_82 or contig00007_62

10. Acetyl-CoA C-acyltransferase (octanoyl-CoA) (r) (ACACT4r), EC 2.3.1.16, 2.3.1.9
   Acetyl-CoA + Octanoyl-CoA (n-C8:0CoA) <-> 3-Oxodecanoyl-CoA + Coenzyme A  (cytosol)
   Genes: contig00001_659 or contig00017_113

11. 3-hydroxyacyl-CoA dehydrogenase (3-oxodecanoyl-CoA) (HACD4), EC 1.1.1.211, 1.1.1.35
   3-Oxodecanoyl-CoA + H+ + Nicotinamide adenine dinucleotide - reduced <-> (S)-3-Hydroxydecanoyl-CoA + Nicotinamide adenine dinucleotide  (cytosol)
   Genes: contig00007_61 or contig00017_114

12. 3-hydroxyacyl-CoA dehydratase (3-hydroxydecanoyl-CoA) (ECOAH4), EC 4.2.1.17, 4.2.1.74
   (S)-3-Hydroxydecanoyl-CoA <-> Trans-Dec-2-enoyl-CoA + H2O  (cytosol)
   Genes: contig00002_316 or contig00003_11 or contig00005_82 or contig00007_62

13. Acetyl-CoA C-acyltransferase (decanoyl-CoA) (r) (ACACT5r), EC 2.3.1.9
   Acetyl-CoA + Decanoyl-CoA (n-C10:0CoA) <-> 3-Oxododecanoyl-CoA + Coenzyme A  (cytosol)
   Genes: contig00001_659

14. 3-hydroxyacyl-CoA dehydrogenase (3-oxododecanoyl-CoA) (HACD5), EC 1.1.1.211, 1.1.1.35
   3-Oxododecanoyl-CoA + H+ + Nicotinamide adenine dinucleotide - reduced <-> (S)-3-Hydroxydodecanoyl-CoA + Nicotinamide adenine dinucleotide  (cytosol)
   Genes: contig00007_61 or contig00017_114

15. 3-hydroxyacyl-CoA dehydratase (3-hydroxydodecanoyl-CoA) (ECOAH5), EC 4.2.1.17, 4.2.1.74
   (S)-3-Hydroxydodecanoyl-CoA <-> Trans-Dodec-2-enoyl-CoA + H2O  (cytosol)
   Genes: contig00003_11 or contig00007_62

16. Acetyl-CoA C-acyltransferase (dodecanoyl-CoA) (r) (ACACT6r), EC 2.3.1.16, 2.3.1.9
   Acetyl-CoA + Dodecanoyl-CoA (n-C12:0CoA) <-> 3-Oxotetradecanoyl-CoA + Coenzyme A  (cytosol)
   Genes: contig00001_659

17. 3-hydroxyacyl-CoA dehydrogenase (3-oxotetradecanoyl-CoA) (HACD6), EC 1.1.1.211, 1.1.1.35
   3-Oxotetradecanoyl-CoA + H+ + Nicotinamide adenine dinucleotide - reduced <-> (S)-3-Hydroxytetradecanoyl-CoA + Nicotinamide adenine dinucleotide  (cytosol)
   Genes: contig00007_61 or contig00017_114

18. 3-hydroxyacyl-CoA dehydratase (3-hydroxytetradecanoyl-CoA) (ECOAH6), EC 4.2.1.17, 4.2.1.74
   (S)-3-Hydroxytetradecanoyl-CoA <-> H2O + Trans-Tetradec-2-enoyl-CoA  (cytosol)
   Genes: contig00002_316 or contig00003_11 or contig00005_82 or contig00007_62

19. 3-cis-2-trans-enoyl-CoA isomerase (CTECOAI6), EC 5.3.3.8
   Tetradecenoyl-CoA (n-C14:1CoA) <-> Trans-Tetradec-2-enoyl-CoA  (cytosol)
   Genes: contig00003_11 or contig00007_62

20. Acetyl-CoA C-acyltransferase (tetradecanoyl-CoA) (r) (ACACT7r), EC 2.3.1.155, 2.3.1.16, 2.3.1.9
   Acetyl-CoA + Tetradecanoyl-CoA (n-C14:0CoA) <-> 3-Oxohexadecanoyl-CoA + Coenzyme A  (cytosol)
   Genes: contig00001_659 or contig00017_113

21. 3-hydroxyacyl-CoA dehydrogenase (3-oxohexadecanoyl-CoA) (HACD7), EC 1.1.1.211, 1.1.1.35
   3-Oxohexadecanoyl-CoA + H+ + Nicotinamide adenine dinucleotide - reduced <-> (S)-3-Hydroxyhexadecanoyl-CoA + Nicotinamide adenine dinucleotide  (cytosol)
   Genes: contig00007_61 or contig00017_114

22. 3-hydroxyacyl-CoA dehydratase (3-hydroxyhexadecanoyl-CoA) (ECOAH7), EC 4.2.1.17, 4.2.1.74
   (S)-3-Hydroxyhexadecanoyl-CoA <-> H2O + Trans-Hexadec-2-enoyl-CoA  (cytosol)
   Genes: contig00002_316 or contig00003_11 or contig00005_82 or contig00007_62

23. 3-cis-2-trans-enoyl-CoA isomerase (CTECOAI7), EC 5.3.3.8
   Hexadecenoyl-CoA (n-C16:1CoA) <-> Trans-Hexadec-2-enoyl-CoA  (cytosol)
   Genes: contig00003_11 or contig00007_62

24. Acetyl-CoA carboxylase (ACCOAC), EC 6.4.1.2
   Acetyl-CoA + ATP + Bicarbonate -> ADP + H+ + Malonyl CoA + Phosphate  (cytosol)
   Genes: contig00002_319 or (contig00001_820 and contig00001_821 and contig00004_294 and contig00005_158 and contig00005_159)

25. Malonyl-CoA-ACP transacylase (MCOATA), EC 2.3.1.-, 2.3.1.0, 2.3.1.39, 2.3.1.85, 2.3.1.86
   Acyl carrier protein + Malonyl CoA <-> Coenzyme A + Malonyl-[acyl-carrier protein]  (cytosol)
   Genes: contig00001_482

26. Acetyl-CoA C-acyltransferase (3-oxovaleryl-CoA) (VCACT)
   Acetyl-CoA + Propanoyl-CoA <-> 3-Ocopentanoyl-CoA + Coenzyme A  (cytosol)
   Genes: contig00001_659

27. 3-hydroxyacyl-CoA dehydrogenase (3-hydroxyacyl-CoA dehydrogenase (3-oxovaleryl-CoA)) (HVCD)
   3-Ocopentanoyl-CoA + H+ + Nicotinamide adenine dinucleotide - reduced <-> 3-Hydroxypentoyl-CoA + Nicotinamide adenine dinucleotide  (cytosol)
   Genes: contig00007_61

28. 3-hydroxyacyl-CoA dehydratase (3-hydroxypentanoyl-CoA) (VECOAH)
   3-Hydroxypentoyl-CoA <-> H2O + Pent-2-enoyl-CoA  (cytosol)
   Genes: contig00003_11 or contig00007_62

29. Acyl-CoA dehydrogenase (butanoyl-CoA) (ACOAD1f), EC 1.3.3.6, 1.3.8.1, 1.3.8.7, 1.3.99.-, 1.3.99.3
   Butanoyl-CoA + Flavin adenine dinucleotide oxidized -> Crotonoyl-CoA + Flavin adenine dinucleotide reduced  (cytosol)

30. 3-hydroxyacyl-CoA dehydrogenase (3-oxohexanoyl-CoA) (HACD2), EC 1.1.1.211, 1.1.1.35
   3-Oxohexanoyl-CoA + H+ + Nicotinamide adenine dinucleotide - reduced <-> (S)-3-Hydroxyhexanoyl-CoA + Nicotinamide adenine dinucleotide  (cytosol)
   Genes: contig00007_61 or contig00017_114

31. 3-hydroxyacyl-CoA dehydratase (3-hydroxyhexanoyl-CoA) (ECOAH2), EC 4.2.1.17, 4.2.1.74
   (S)-3-Hydroxyhexanoyl-CoA <-> H2O + Trans-Hex-2-enoyl-CoA  (cytosol)
   Genes: contig00002_316 or contig00003_11 or contig00005_82 or contig00007_62

32. Acyl-CoA dehydrogenase (octadecanoyl-CoA) (ACOAD8f)
   Flavin adenine dinucleotide oxidized + Stearoyl-CoA (n-C18:0CoA) <-> Flavin adenine dinucleotide reduced + Trans-Octadec-2-enoyl-CoA  (cytosol)

33. 3-cis-2-trans-enoyl-CoA isomerase (CTECOAI8), EC 5.3.3.8
   Octadecenoyl-CoA (n-C18:1CoA) <-> Trans-Octadec-2-enoyl-CoA  (cytosol)
   Genes: contig00003_11 or contig00007_62

34. 3-hydroxyacyl-CoA dehydratase (3-hydroxyoctadecanoyl-CoA) (ECOAH8), EC 4.2.1.134, 4.2.1.17
   (S)-3-Hydroxyoctadecanoyl-CoA <-> H2O + Trans-Octadec-2-enoyl-CoA  (cytosol)
   Genes: contig00003_11 or contig00007_62

35. 3-hydroxyacyl-CoA dehydrogenase (3-oxooctadecanoyl-CoA), peroxisomal (HACD8), EC 1.1.1.35
   3-Oxooctadecanoyl-CoA + H+ + Nicotinamide adenine dinucleotide - reduced <-> (S)-3-Hydroxyoctadecanoyl-CoA + Nicotinamide adenine dinucleotide  (cytosol)
   Genes: contig00007_61